Cardiolipin Biosynthesis CL(20:3(11Z,14Z,17Z)/20:4(5Z,8Z,11Z,14Z)/22:6(4Z,7Z,10Z,13Z,16Z,19Z)/16:1(9Z)) (SMP0336169)

Organism: Mus musculus
Category: Metabolite Pathway / Metabolic

Summary:
Cardiolipin (CL) is an important component of the inner mitochondrial membrane where it constitutes about 20% of the total lipid composition. It is essential for the optimal function of numerous enzymes that are involved in mitochondrial energy metabolism (Wikipedia). Cardiolipin biosynthesis occurs mainly in the mitochondria, but there also exists an alternative synthesis route for CDP-diacylglycerol that takes place in the endoplasmic reticulum. This second route may supplement this pathway. All membrane-localized enzymes are coloured dark green in the image. First, dihydroxyacetone phosphate (or glycerone phosphate) from glycolysis is used by the cytosolic enzyme glycerol-3-phosphate dehydrogenase [NAD(+)] to synthesize sn-glycerol 3-phosphate. Second, the mitochondrial outer membrane enzyme glycerol-3-phosphate acyltransferase esterifies an acyl-group to the sn-1 position of sn-glycerol 3-phosphate to form 1-acyl-sn-glycerol 3-phosphate (lysophosphatidic acid or LPA). Third, the enzyme 1-acyl-sn-glycerol-3-phosphate acyltransferase converts LPA into phosphatidic acid (PA or 1,2-diacyl-sn-glycerol 3-phosphate) by esterifying an acyl-group to the sn-2 position of the glycerol backbone. PA is then transferred to the inner mitochondrial membrane to continue cardiolipin synthesis. Fourth, magnesium-dependent phosphatidate cytidylyltransferase catalyzes the conversion of PA into CDP-diacylglycerol. Fifth, CDP-diacylglycerol--glycerol-3-phosphate 3-phosphatidyltransferase synthesizes phosphatidylglycerophosphate (PGP). Sixth, phosphatidylglycerophosphatase and protein-tyrosine phosphatase dephosphorylates PGP to form phosphatidylglycerol (PG). Last, cardiolipin synthase catalyzes the synthesis of cardiolipin by transferring a phosphatidyl group from a second CDP-diacylglycerol to PG. It requires a divalent metal cation cofactor.

References:
PMID 3027100, PMID 3755721, PMID 3015943, PMID 1721057, PMID 16682971, PMID 16141072